One subsystem of KBase model GCF_000005825.2, a genome-scale metabolic model of Alkalihalophilus pseudofirmus OF4: 5 reactions and 5 genes.
The model file names no subsystems; reactions are grouped by the subsystem or pathway that their identifiers have in BiGG, VMH, KEGG or MetaCyc, so a group may be only a fragment of its pathway.

1. L-Tryptophan:oxygen 2-oxidoreductase(decarboxylating), EC 1.13.12.3
   O2 + L-Tryptophan → H2O + CO2 + Indole-3-acetamide  (cytosol)
   Genes: BPOF4_RS15735

2. Indole-3-acetamide amidohydrolase, EC 3.5.1.4
   H2O + Indole-3-acetamide → NH3 + Indoleacetate  (cytosol)
   Genes: BPOF4_RS04360

3. 3-Hydroxy-L-kynurenine hydrolase, EC 3.7.1.3
   H2O + 3-Hydroxy-L-kynurenine → L-Alanine + H+ + 3-Hydroxyanthranilate  (cytosol)
   Genes: BPOF4_RS02455

4. L-tryptophan:oxygen 2,3-oxidoreductase (decyclizing), EC 1.13.11.11, 1.13.11.52
   O2 + L-Tryptophan → N-Formylkynurenine  (cytosol)
   Genes: BPOF4_RS02445

5. N-Formyl-L-kynurenine amidohydrolase, EC 3.5.1.9
   H2O + N-Formylkynurenine ⇌ Formate + H+ + L-Kynurenine  (cytosol)
   Genes: BPOF4_RS02450

Genes: BPOF4_RS15735, BPOF4_RS02455, BPOF4_RS02450, BPOF4_RS04360, BPOF4_RS02445

Subsystem: Tryptophan metabolism